One subsystem of Model Exported from COBRA Toolbox (emilpaulitz/PCM), a genome-scale metabolic model of Arabidopsis thaliana: 4 reactions and 5 genes.

1. protoporphyrinogen-IX:oxygen oxidoreductase, EC 1.3.3.4
   3 O2, oxygen + Protoporphyrinogen_IX => 3 Hydrogen peroxide + Protoporphyrin  (chloroplast)

2. protoheme ferro-lyase (protoporphyrin-forming), EC 4.98.1.1
   Protoporphyrin + Fe2+ <=> 2 H+, proton + Heme  (chloroplast)
   Genes: FC1 [At5g26030] or FC2 [At2g30390]

3. uroporphyrinogen III decarboxylase d0, EC 4.1.1.37
   4 H+, proton + Uroporphyrinogen_III => 4 CO2, carbon dioxide + Coproporphyrinogen_III  (chloroplast)
   Genes: AXG93_4170s1160 or AXG93_4461s1010

4. coproporphyrinogen III oxidase d0, EC 1.3.3.3
   O2, oxygen + 2 H+, proton + Coproporphyrinogen_III => 2 H2O, water + 2 CO2, carbon dioxide + Protoporphyrinogen_IX  (chloroplast)
   Genes: AXG93_1615s1590

Genes: AXG93_4170s1160, AXG93_4461s1010, AXG93_1615s1590, FC1, FC2

Subsystem: MetaCyc:heme b biosynthesis I (aerobic)